Anthocyanin biosynthesis in Levilactobacillus brevis
Subsystem of Lactobacillus brevis strain D7 (Tjmoutinho/Lactobacillus), a genome-scale metabolic model of Levilactobacillus brevis. It holds 6 reactions and 1 gene.
The model file names no subsystems; reactions are grouped by the subsystem or pathway that their identifiers have in BiGG, VMH, KEGG or MetaCyc, so a group may be only a fragment of its pathway.

1. hydroxycinnamoyl-CoA:anthocyanidin 3,5-diglucoside 5-O-glucoside-6'''-O-hydroxycinnamoyltransferase (rxn07670_c), EC 2.3.1.153
   4-Coumaroyl-CoA + Pelargonin <=> CoA + Pelargonidin 3-O-beta-D-glucoside 5-O-(6-coumaroyl-beta-D-glucoside)  (cytosol)
   Genes: 1580_._148_._peg_._585

2. hydroxycinnamoyl-CoA:anthocyanidin 3,5-diglucoside 5-O-glucoside-6'''-O-hydroxycinnamoyltransferase (rxn07721_c), EC 2.3.1.153
   Caffeoyl-CoA + Cyanin <=> CoA + Cyanidin 3-glucoside 5-caffeoylglucoside  (cytosol)
   Genes: 1580_._148_._peg_._585

3. hydroxycinnamoyl-CoA:anthocyanidin 3,5-diglucoside 5-O-glucoside-6'''-O-hydroxycinnamoyltransferase (rxn07734_c), EC 2.3.1.153
   Caffeoyl-CoA + Delphin <=> CoA + Delphinidin 3-glucoside 5-caffoyl-glucoside  (cytosol)
   Genes: 1580_._148_._peg_._585

4. hydroxycinnamoyl-CoA:anthocyanidin 3,5-diglucoside 5-O-glucoside-6'''-O-hydroxycinnamoyltransferase (rxn07673_c), EC 2.3.1.153
   4-Coumaroyl-CoA + Delphin <=> CoA + Delphinidin 3-O-beta-D-glucoside 5-O-(6-coumaroyl-beta-D-glucoside)  (cytosol)
   Genes: 1580_._148_._peg_._585

5. hydroxycinnamoyl-CoA:anthocyanidin 3,5-diglucoside 5-O-glucoside-6'''-O-hydroxycinnamoyltransferase (rxn07720_c), EC 2.3.1.153
   Caffeoyl-CoA + Pelargonin <=> CoA + Pelargonidin 3-glucoside 5-caffeoylglucoside  (cytosol)
   Genes: 1580_._148_._peg_._585

6. hydroxycinnamoyl-CoA:anthocyanidin 3,5-diglucoside 5-O-glucoside-6'''-O-hydroxycinnamoyltransferase (rxn07672_c), EC 2.3.1.153
   4-Coumaroyl-CoA + Cyanin <=> CoA + Cyanidin 3-O-beta-D-glucoside 5-O-(6-coumaroyl-beta-D-glucoside)  (cytosol)
   Genes: 1580_._148_._peg_._585